# Cardiolipin Biosynthesis CL(10:0/17:0/18:0/i-19:0) (SMP0178413)

Organism: Homo sapiens
Category: Metabolite Pathway / Metabolic

## Description
Cardiolipin (CL) is an important component of the inner mitochondrial membrane where it constitutes about 20% of the total lipid composition. It is essential for the optimal function of numerous enzymes that are involved in mitochondrial energy metabolism (Wikipedia). Cardiolipin biosynthesis occurs mainly in the mitochondria, but there also exists an alternative synthesis route for CDP-diacylglycerol that takes place in the endoplasmic reticulum. This second route may supplement this pathway. All membrane-localized enzymes are coloured dark green in the image. First, dihydroxyacetone phosphate (or glycerone phosphate) from glycolysis is used by the cytosolic enzyme glycerol-3-phosphate dehydrogenase [NAD(+)] to synthesize sn-glycerol 3-phosphate. Second, the mitochondrial outer membrane enzyme glycerol-3-phosphate acyltransferase esterifies an acyl-group to the sn-1 position of sn-glycerol 3-phosphate to form 1-acyl-sn-glycerol 3-phosphate (lysophosphatidic acid or LPA). Third, the enzyme 1-acyl-sn-glycerol-3-phosphate acyltransferase converts LPA into phosphatidic acid (PA or 1,2-diacyl-sn-glycerol 3-phosphate) by esterifying an acyl-group to the sn-2 position of the glycerol backbone. PA is then transferred to the inner mitochondrial membrane to continue cardiolipin synthesis. Fourth, magnesium-dependent phosphatidate cytidylyltransferase catalyzes the conversion of PA into CDP-diacylglycerol. Fifth, CDP-diacylglycerol--glycerol-3-phosphate 3-phosphatidyltransferase synthesizes phosphatidylglycerophosphate (PGP). Sixth, phosphatidylglycerophosphatase and protein-tyrosine phosphatase dephosphorylates PGP to form phosphatidylglycerol (PG). Last, cardiolipin synthase catalyzes the synthesis of cardiolipin by transferring a phosphatidyl group from a second CDP-diacylglycerol to PG. It requires a divalent metal cation cofactor.

## References
PMID 16678169, PMID 21173190, PMID 22409430, PMID 16460752, PMID 24549054, PMID 7772607, PMID 14702039, PMID 17974005